One subsystem of model_1 (rafaefarrukh/BSc_Thesis), a genome-scale metabolic model of an organism or community that the file does not name: 14 reactions and 19 genes.
The model file names no subsystems; reactions are grouped by the subsystem or pathway that their identifiers have in BiGG, VMH, KEGG or MetaCyc, so a group may be only a fragment of its pathway.

reaction | equation | compartment | EC | gene rule | PMID
Alkaline phosphatase  Dihydroneopterin | 2-Amino-4-hydroxy-6-(erythro-1,2,3-trihydroxypropyl)dihydropteridine triphosphate + 3 H2O => Dihydroneopterin + 2 H+ + 3 Phosphate | cytosol | 3.1.3.1 | BHNFPM_04404 | -
Folate reductase | Folate + H+ + NADPH => 7,8-Dihydrofolate + NADP+ | cytosol | 1.5.1.3 | BHNFPM_02624 | -
Aminomethyltransferase | 5-Formyltetrahydrofolate + H+ => H2O + 5,10-Methenyltetrahydrofolate | cytosol | 2.1.2.10 | BHNFPM_02920 | -
Methenyltetrahydrofolate cyclohydrolase | H2O + 5,10-Methenyltetrahydrofolate <=> 10-Formyltetrahydrofolate + H+ | cytosol | 1.5.1.15, 3.5.4.9 | BHNFPM_02635 or BHNFPM_02849 or BHNFPM_04245 | -
Methenyltetrahydrofolate cyclohydrolase | H2O + 5,10-Methenyltetrahydrofolate => 10-Formyltetrahydrofolate + H+ | cytosol | 1.5.1.15, 3.5.4.9 | BHNFPM_04245 | -
Methylenetetrahydrofolate dehydrogenase (NADP) | 5,10-Methylenetetrahydrofolate + NADP+ <=> 5,10-Methenyltetrahydrofolate + NADPH | cytosol | 1.5.1.5 | BHNFPM_02849 or BHNFPM_04245 | -
5 formethyltetrahydrofolate cyclo ligase | 5-Formyltetrahydrofolate + ATP => ADP + 5,10-Methenyltetrahydrofolate + Phosphate | cytosol | 6.3.3.2 | BHNFPM_02920 | -
Formate-tetrahydrofolate ligase | ATP + Formate + 5,6,7,8-Tetrahydrofolate => 10-Formyltetrahydrofolate + ADP + Phosphate | cytosol | 6.3.4.3 | BHNFPM_02635 | -
Glycolaldehyde dehydrogenase | Glycolaldehyde + H2O + NAD+ => Glycolate + 2 H+ + NADH | cytosol | 1.2.1.21 | BHNFPM_00526 or BHNFPM_00609 or BHNFPM_01082 or BHNFPM_01180 or BHNFPM_03431 | -
Glycine Cleavage System | Glycine + NAD+ + 5,6,7,8-Tetrahydrofolate => CO2 + 5,10-Methylenetetrahydrofolate + NADH + Ammonium | cytosol | 1.4.4.2, 1.8.1.4, 2.1.2.10 | BHNFPM_00322 or BHNFPM_02875 or (BHNFPM_00322 and BHNFPM_02877 and BHNFPM_03304) | -
Methylenetetrahydrofolate dehydrogenase  NAD | 5,10-Methylenetetrahydrofolate + NAD+ => 5,10-Methenyltetrahydrofolate + NADH | cytosol | 1.5.1.15 | BHNFPM_00951 | -
5 10 methylenetetrahydrofolatereductase  NADPH | 2 H+ + 5,10-Methylenetetrahydrofolate + NADPH => 5-Methyltetrahydrofolate + NADP+ | cytosol | 1.5.1.20 | BHNFPM_02190 | -
2-amino-4-hydroxy-6-hydroxymethyldihydropteridine diphosphokinase | 2 Amino 4 hydroxy 6 hydroxymethyl 7 8 dihydropteridine + ATP => 2 Amino 4 hydroxy 6 hydroxymethyl 7 8 dihydropteridine diphosphate + AMP + H+ | cytosol | - | BHNFPM_00107 | -
Dihydropteroate synthase | 2 Amino 4 hydroxy 6 hydroxymethyl 7 8 dihydropteridine diphosphate + 4-Aminobenzoate => Dihydropteroate + Diphosphate | cytosol | 2.5.1.15 | BHNFPM_00105 | -

Genes: BHNFPM_04404, BHNFPM_00105, BHNFPM_02624, BHNFPM_02920, BHNFPM_02635, BHNFPM_00526, BHNFPM_00609, BHNFPM_01082, BHNFPM_01180, BHNFPM_03431, BHNFPM_00322, BHNFPM_02875, BHNFPM_02877, BHNFPM_03304, BHNFPM_00107, BHNFPM_02849, BHNFPM_04245, BHNFPM_00951, BHNFPM_02190

Subsystem: Folate Metabolism